Lactobacillus helveticus DPC 4571 (Tjmoutinho/Lactobacillus): Reactions with no subsystem (part 2 of 2)
Organism: Lactobacillus helveticus DPC 4571
279 reactions and 201 genes.

reaction | equation | compartment | EC | gene rule | PMID
rxn05373_c: 10-methyl-3-hydroxy-dodecanoyl-ACP hydro-lyase | 10-methyl-3-hydroxy-dodecanoyl-ACP → H2O + 10-methyl-trans-dodec-2-enoyl-ACP | cytosol | 4.2.1.0 | - | -
rxn05436_c: 10-methyl-trans-dodec-2-enoyl-ACP:NAD+ oxidoreductase (A-specific) | NADH + H+ + 10-methyl-trans-dodec-2-enoyl-ACP → NAD + 10-methyl-dodecanoyl-ACP | cytosol | 1.3.1.0 | 405566_._6_._peg_._2037 | -
rxn05375_c: 10-methyl-dodecanoyl-ACP:malonyl-[acyl-carrier-protein] C-acyltransferase (decarboxylating) | Malonyl-acyl-carrierprotein- + 10-methyl-dodecanoyl-ACP → CO2 + ACP + 12-methyl-3-oxo-tetra-decanoyl-ACP | cytosol | 2.3.1.0 | 405566_._6_._peg_._2043 and 405566_._6_._peg_._2047 | -
rxn05376_c: 12-methyl-3-oxo-tetra-decanoyl-ACP:NADP+ oxidoreductase | NADPH + H+ + 12-methyl-3-oxo-tetra-decanoyl-ACP → NADP + 12-methyl-3-hydroxy-tetra-decanoyl-ACP | cytosol | 1.1.1.0 | - | -
rxn05377_c: 12-methyl-3-hydroxy-tetra-decanoyl-ACP hydro-lyase | 12-methyl-3-hydroxy-tetra-decanoyl-ACP → H2O + 12-methyl-trans-tetra-dec-2-enoyl-ACP | cytosol | 4.2.1.0 | - | -
rxn05437_c: 12-methyl-trans-tetra-dec-2-enoyl-ACP:NAD+ oxidoreductase (A-specific) | NADH + H+ + 12-methyl-trans-tetra-dec-2-enoyl-ACP → NAD + 12-methyl-tetra-decanoyl-ACP | cytosol | 1.3.1.0 | 405566_._6_._peg_._2037 | -
rxn05379_c: 12-methyl-tetra-decanoyl-ACP:malonyl-[acyl-carrier-protein] C-acyltransferase (decarboxylating) | Malonyl-acyl-carrierprotein- + 12-methyl-tetra-decanoyl-ACP → CO2 + ACP + 14-methyl-3-oxo-hexa-decanoyl-ACP | cytosol | 2.3.1.0 | 405566_._6_._peg_._2043 and 405566_._6_._peg_._2047 | -
rxn05380_c: 14-methyl-3-oxo-hexa-decanoyl-ACP:NADP+ oxidoreductase | NADPH + H+ + 14-methyl-3-oxo-hexa-decanoyl-ACP → NADP + 14-methyl-3-hydroxy-hexa-decanoyl-ACP | cytosol | 1.1.1.0 | - | -
rxn05381_c: 14-methyl-3-hydroxy-hexa-decanoyl-ACP hydro-lyase | 14-methyl-3-hydroxy-hexa-decanoyl-ACP → H2O + 14-methyl-trans-hexa-dec-2-enoyl-ACP | cytosol | 4.2.1.0 | - | -
rxn05438_c: 14-methyl-trans-hexa-dec-2-enoyl-ACP:NAD+ oxidoreductase (A-specific) | NADH + H+ + 14-methyl-trans-hexa-dec-2-enoyl-ACP → NAD + 14-methyl-hexa-decanoyl-ACP | cytosol | 1.3.1.0 | 405566_._6_._peg_._2037 | -
rxn13783_c: DNA replication | → DNA replication | cytosol | - | (405566_._6_._peg_._1094 or 405566_._6_._peg_._1847) and (405566_._6_._peg_._1120 or 405566_._6_._peg_._248) and 405566_._6_._peg_._1 and 405566_._6_._peg_._1100 and 405566_._6_._peg_._1101 and 405566_._6_._peg_._1109 and 405566_._6_._peg_._1300 and 405566_._6_._peg_._1301 and 405566_._6_._peg_._1457 and 405566_._6_._peg_._1483 and 405566_._6_._peg_._1697 and 405566_._6_._peg_._2 and 405566_._6_._peg_._417 and 405566_._6_._peg_._423 and 405566_._6_._peg_._5 and 405566_._6_._peg_._570 and 405566_._6_._peg_._6 and 405566_._6_._peg_._8 and 405566_._6_._peg_._931 | -
rxn00771_c: ATP:D-ribose-5-phosphate 1-phosphotransferase | ATP + H+ + ribose-5-phosphate ⇌ ADP + Ribose 1,5-bisphosphate | cytosol | 2.7.1.18 | 405566_._6_._peg_._833 | -
rxn10225_c: isohexadecanoyl-phosphatidate cytidylyltransferase | CTP + 1,2-diisohexadecanoyl-sn-glycerol 3-phosphate ⇌ PPi + H+ + CDP-1,2-diisohexadecanoylglycerol | cytosol | 2.7.7.41 | 405566_._6_._peg_._1428 or 405566_._6_._peg_._1429 | -
rxn03463_c: rxn03463 | CMP-N-acetylneuraminate + GT1a ⇌ CMP + H+ + GQ1 | cytosol | 2.4.99.8 | 405566_._6_._peg_._1489 | -
rxn03465_c: Acylneuraminyl hydrolase | Neu5Ac + GT1b ⇌ H2O + GQ1 | cytosol | 3.2.1.18 | 405566_._6_._peg_._980 | -
rxn00816_c: Lactose galactohydrolase | H2O + LACT ⇌ D-Glucose + Galactose | cytosol | 3.2.1.108, 3.2.1.23 | 405566_._6_._peg_._1633 or 405566_._6_._peg_._1625 or 405566_._6_._peg_._1634 or 405566_._6_._peg_._1625 | -
rxn08934_c: Maltodextrin glucosidase (maltopentaose) | H2O + Maltopentaose ⇌ D-Glucose + Maltotetraose | cytosol | - | 405566_._6_._peg_._2120 | -
rxn08935_c: Maltodextrin glucosidase (maltohexaose) | H2O + Maltohexaose ⇌ D-Glucose + Maltopentaose | cytosol | - | 405566_._6_._peg_._2120 | -
rxn08933_c: Maltodextrin glucosidase (maltotetraose) | H2O + Maltotetraose ⇌ D-Glucose + Amylotriose | cytosol | - | 405566_._6_._peg_._2120 | -
rxn00223_c: D-glucose aldose-ketose-isomerase | D-Glucose ⇌ D-Fructose | cytosol | 5.3.1.5 | 405566_._6_._peg_._826 | -
rxn00547_c: ATP:D-fructose 6-phosphotransferase | ATP + D-Fructose ⇌ ADP + H+ + D-fructose-6-phosphate | cytosol | 2.7.1.1, 2.7.1.4 | 405566_._6_._peg_._24 | -
rxn00557_c: ITP:D-fructose-6-phosphate 1-phosphotransferase | ITP + D-fructose-6-phosphate ⇌ H+ + IDP + D-fructose-1,6-bisphosphate | cytosol | 2.7.1.11 | 405566_._6_._peg_._2207 or 405566_._6_._peg_._2208 | -
rxn00556_c: UTP:D-fructose-6-phosphate 1-phosphotransferase | UTP + D-fructose-6-phosphate ⇌ UDP + H+ + D-fructose-1,6-bisphosphate | cytosol | 2.7.1.11 | 405566_._6_._peg_._2207 or 405566_._6_._peg_._2208 | -
rxn04043_c: ADP:D-fructose-6-phosphate 1-phosphotransferase | ADP + D-fructose-6-phosphate ⇌ AMP + 2 H+ + D-fructose-1,6-bisphosphate | cytosol | 2.7.1.146 | 405566_._6_._peg_._2105 or 405566_._6_._peg_._632 | -
rxn00554_c: CTP:D-fructose-6-phosphate 1-phosphotransferase | CTP + D-fructose-6-phosphate ⇌ H+ + CDP + D-fructose-1,6-bisphosphate | cytosol | 2.7.1.11 | 405566_._6_._peg_._2207 or 405566_._6_._peg_._2208 | -
rxn00559_c: D-mannose-6-phosphate aldose-ketose-isomerase | D-mannose-6-phosphate ⇌ D-fructose-6-phosphate | cytosol | 5.3.1.8 | 405566_._6_._peg_._819 | -
rxn00558_c: D-glucose-6-phosphate aldose-ketose-isomerase | D-glucose-6-phosphate ⇌ D-fructose-6-phosphate | cytosol | 5.3.1.9 | 405566_._6_._peg_._826 | -
rxn00550_c: beta-D-fructose-2,6-bisphosphate 2-phosphohydrolase | H2O + D-Fructose 2,6-bisphosphate ⇌ Phosphate + 2 H+ + D-fructose-6-phosphate | cytosol | 3.1.3.46 | 405566_._6_._peg_._1589 | -
rxn08936_c: Maltodextrin glucosidase (maltoheptaose) | H2O + Maltoheptaose ⇌ D-Glucose + Maltohexaose | cytosol | - | 405566_._6_._peg_._2120 | -
rxn09978_c: beta-glucosidase (methyl-alpha-D-glucoside) | H2O + alpha-Methyl-D-glucoside ⇌ D-Glucose + Methanol | cytosol | 3.2.1.21 | 405566_._6_._peg_._980 | -
rxn09979_c: beta-glucosidase | H2O + beta-Methylglucoside ⇌ D-Glucose + Methanol | cytosol | 3.2.1.21 | 405566_._6_._peg_._980 | -
rxn03462_c: Gal-beta1->3GalNAc-beta1->4Gal-beta1->4Glc-beta1->1'Cer galactohydrolase | H2O + GA1 ⇌ Galactose + GA2 | cytosol | 3.2.1.23 | 405566_._6_._peg_._1625 | -
rxn06752_c: rxn06752 | H2O + GM2 ⇌ Neu5Ac + GA2 | cytosol | 3.2.1.18 | 405566_._6_._peg_._980 | -
rxn06394_c: rxn06394 | Neu5Ac + LacCer ⇌ H2O + GM3 | cytosol | 3.2.1.18 | 405566_._6_._peg_._980 | -
rxn03467_c: rxn03467 | H2O + GT1b ⇌ Neu5Ac + GD1b | cytosol | 3.2.1.18 | 405566_._6_._peg_._980 | -
rxn06760_c: rxn06760 | Neu5Ac + GM1 ⇌ H2O + GD1a | cytosol | 3.2.1.18 | 405566_._6_._peg_._980 | -
rxn03185_c: rxn03185 | CMP-N-acetylneuraminate + GD1a ⇌ CMP + H+ + GT1b | cytosol | 2.4.99.8 | 405566_._6_._peg_._1489 | -
rxn06759_c: rxn06759 | CMP-N-acetylneuraminate + GM1 ⇌ CMP + H+ + GD1b | cytosol | 2.4.99.8 | 405566_._6_._peg_._1489 | -
rxn05814_c: ATP:nucleoside-phosphate phosphotransferase | ATP + Nucleoside phosphate ⇌ ADP + NDP | cytosol | 2.7.4.4 | 405566_._6_._peg_._1485 | -
rxn00953_c: L-Serine hydro-lyase (adding homocysteine) | L-Serine + Homocysteine ⇌ H2O + Cystathionine | cytosol | 4.2.1.22 | 405566_._6_._peg_._2018 or 405566_._6_._peg_._2018 | -
rxn08308_c: CDP-diacylglycerol synthetase (n-C14:1) | CTP + 1,2-ditetradec-7-enoyl-sn-glycerol 3-phosphate ⇌ PPi + H+ + CDP-1,2-ditetradec-7-enoylglycerol | cytosol | 2.7.7.41 | 405566_._6_._peg_._1428 or 405566_._6_._peg_._1429 | -
rxn05733_c: O3-acetyl-L-serine:thiosulfate 2-amino-2-carboxyethyltransferase (reducing, L-cysteine-forming) | H2S2O3 + O-Acetyl-L-serine + trdrd → Acetate + H+ + Sulfite + L-Cysteine + trdox | cytosol | 2.5.1.47, 2.5.1.49 | 405566_._6_._peg_._1404 | -
rxn00265_c: citrate oxaloacetate-lyase (forming acetate from the pro-S carboxymethyl group of citrate) | Citrate ⇌ Acetate + Oxaloacetate | cytosol | 4.1.3.6 | 405566_._6_._peg_._1032 or 405566_._6_._peg_._1033 or 405566_._6_._peg_._1031 | -
rxn08583_c: galactosyltransferase I (LPS core synthesis) | UDP-glucose + glucosyl-inner core oligosaccharide lipid A ⇌ UDP + galactosyl-glucosyl-inner core oligosaccharide lipid A | cytosol | - | 405566_._6_._peg_._1901 | -
rxn02687_c: rxn02687 | NAD + (R)-Mandelate ⇌ NADH + H+ + Benzoylformate | cytosol | 1.1.1.379, 1.2.1.- | 405566_._6_._peg_._951 | -
rxn02703_c: ATP:sedoheptulose 1-phosphotransferase | ATP + Volemulose ⇌ ADP + Sedoheptulose 1-phosphate | cytosol | 2.7.1.3 | 405566_._6_._peg_._1860 | -
rxn08521_c: reduced-riboflavin:NAD+ oxidoreductase | NADH + 2 H+ + Riboflavin ⇌ NAD + Reduced riboflavin | cytosol | 1.5.1.30, 1.5.1.41 | 405566_._6_._peg_._1492 or 405566_._6_._peg_._1496 | -
rxn10060_c: NAD kinase (dTTP) | NAD + TTP ⇌ NADP + H+ + dTDP | cytosol | 2.7.1.23 | 405566_._6_._peg_._722 | -
rxn12638_c: methionyl aminopeptidase | H2O + gly-pro-L → Glycine + L-Proline | cytosol | - | 405566_._6_._peg_._680 or 405566_._6_._peg_._1500 | -
rxn10222_c: isotetradecanoyl-phosphatidate cytidylyltransferase | CTP + 1,2-diisotetradecanoyl-sn-glycerol 3-phosphate ⇌ PPi + H+ + CDP-1,2-diisotetradecanoylglycerol | cytosol | 2.7.7.41 | 405566_._6_._peg_._1428 or 405566_._6_._peg_._1429 | -
rxn08792_c: lactate oxidation | L-Lactate + Ubiquinone-8 → Pyruvate + Ubiquinol-8 | cytosol | 1.1.2.3 | 405566_._6_._peg_._1021 or 405566_._6_._peg_._1662 or 405566_._6_._peg_._299 | -
rxn03848_c: Biuret amidohydrolase | H2O + H+ + Biuret ⇌ CO2 + NH3 + Urea | cytosol | 3.5.1.84 | 405566_._6_._peg_._74 or 405566_._6_._peg_._921 | -
rxn05450_c: 14-methyl-trans-pentadec-2-enoyl-ACP:NAD+ oxidoreductase (A-specific) | NADH + H+ + 14-methyl-trans-pentadec-2-enoyl-ACP → NAD + 14-methyl-pentadecanoyl-ACP | cytosol | 1.3.1.0 | 405566_._6_._peg_._2037 | -
rxn03406_c: Undecaprenyl-diphospho-N-acetylmuramoyl-(N-acetylglucosamine)- | ATP + NH3 + Undecaprenyl-diphospho-N-acetylmuramoyl-(N-acetylglucosamine)-L-alanyl-D-glutamyl-L-lysyl-D-alanyl-D-alanine → ADP + Phosphate + H+ + Undecaprenyl-diphospho-N-acetylmuramoyl-(N-acetylglucosamine)-L-alanyl-D-glutaminyl-L-lysyl-D-alanyl-D-alanine | cytosol | 6.3.1.2 | 405566_._6_._peg_._1642 | -
rxn05448_c: 10-methyl-trans-undec-2-enoyl-ACP:NAD+ oxidoreductase (A-specific) | NADH + H+ + 10-methyl-trans-undec-2-enoyl-ACP → NAD + 10-methyl-undecanoyl-ACP | cytosol | 1.3.1.0 | 405566_._6_._peg_._2037 | -
rxn05425_c: 10-methyl-undecanoyl-ACP:malonyl-[acyl-carrier-protein] C-acyltransferase (decarboxylating) | Malonyl-acyl-carrierprotein- + 10-methyl-undecanoyl-ACP → CO2 + ACP + 12-methyl-3-oxo-tridecanoyl-ACP | cytosol | 2.3.1.0 | 405566_._6_._peg_._2043 and 405566_._6_._peg_._2047 | -
rxn05446_c: 6-methyl-trans-hept-2-enoyl-ACP:NAD+ oxidoreductase (A-specific) | NADH + H+ + 6-methyl-trans-hept-2-enoyl-ACP → NAD + 6-methyl-heptanoyl-ACP | cytosol | 1.3.1.0 | 405566_._6_._peg_._2037 | -
rxn05417_c: 6-methyl-heptanoyl-ACP:malonyl-[acyl-carrier-protein] C-acyltransferase (decarboxylating) | Malonyl-acyl-carrierprotein- + 6-methyl-heptanoyl-ACP → CO2 + ACP + 8-methyl-3-oxo-nonanoyl-ACP | cytosol | 2.3.1.0 | 405566_._6_._peg_._2043 and 405566_._6_._peg_._2047 | -
rxn09562_c: guanylate kinase (GMP:dATP) | H+ + dATP + GMP ⇌ GDP + dADP | cytosol | - | 405566_._6_._peg_._1485 | -
rxn03282_c: rxn03282 | NAD + 5beta-Cholestane-3alpha,7alpha,26-triol ⇌ NADH + H+ + 3alpha,7alpha-Dihydroxy-5beta-cholestan-26-al | cytosol | 1.1.1.1 | 405566_._6_._peg_._504 or 405566_._6_._peg_._507 | -
rxn01259_c: Isomaltose 6-alpha-D-glucanohydrolase | H2O + Brachiose → 2 D-Glucose | cytosol | 3.2.1.10 | 405566_._6_._peg_._2120 | -
rxn13784_c: RNA transcription | → RNA transcription | cytosol | - | 405566_._6_._peg_._101 and 405566_._6_._peg_._102 and 405566_._6_._peg_._1370 and 405566_._6_._peg_._1423 and 405566_._6_._peg_._1458 and 405566_._6_._peg_._2236 and 405566_._6_._peg_._314 and 405566_._6_._peg_._315 and 405566_._6_._peg_._350 | -
rxn08306_c: CDP-diacylglycerol synthetase (n-C12:0) | CTP + 1,2-didodecanoyl-sn-glycerol 3-phosphate ⇌ PPi + H+ + CDP-1,2-didodecanoylglycerol | cytosol | 2.7.7.41 | 405566_._6_._peg_._1428 or 405566_._6_._peg_._1429 | -
rxn02379_c: alpha-D-Hexose 1-phosphate 1,6-phosphomutase | alpha-D-Hexose 1-phosphate ⇌ alpha-D-Hexose 6-phosphate | cytosol | 5.4.2.2 | 405566_._6_._peg_._2117 | -
rxn12643_c: aminopeptidase | H2O + Ala-Leu → L-Alanine + L-Leucine | cytosol | 3.4.13.18 | 405566_._6_._peg_._680 or 405566_._6_._peg_._1500 | -
rxn10294_c: isotetradecanoyl-lipoteichoic acid synthesis (n=24), linked, unsubstituted | 24 CDPglycerol + Diglucosyl-1,2 diisotetradecanoylglycerol ⇌ 24 CMP + 24 H+ + Isotetradecanoyllipoteichoic acid (n=24), linked, unsubstituted | cytosol | 2.7.8.12 | 405566_._6_._peg_._565 | -
rxn10321_c: isotetradecanoyl-lipoteichoic acid synthesis (n=24), unlinked, D-alanine substituted | 24 ATP + 24 D-Alanine + Isotetradecanoyllipoteichoic acid (n=24), linked, unsubstituted → 24 PPi + 24 AMP + 48 H+ + Isotetradecanoyllipoteichoic acid (n=24), linked, D-alanine substituted | cytosol | - | 405566_._6_._peg_._2179 | -
rxn10303_c: isotetradecanoyl-lipoteichoic acid synthesis (n=24), linked, glucose substituted | 24 UDP-glucose + Isotetradecanoyllipoteichoic acid (n=24), linked, unsubstituted ⇌ 24 UDP + Isotetradecanoyllipoteichoic acid (n=24), linked, glucose substituted | cytosol | 2.4.1.52 | 405566_._6_._peg_._558 | -
rxn05872_c: Secondary_alcohol:NAD+ oxidoreductase | NAD + Secondary alcohol ⇌ NADH + H+ + Ketone | cytosol | 1.1.1.1 | 405566_._6_._peg_._504 or 405566_._6_._peg_._507 | -
rxn13782_c: Protein biosynthesis | → Protein biosynthesis | cytosol | - | (405566_._6_._peg_._1653 or 405566_._6_._peg_._394) and (405566_._6_._peg_._337 or 405566_._6_._peg_._805) and 405566_._6_._peg_._1058 and 405566_._6_._peg_._1059 and 405566_._6_._peg_._1091 and 405566_._6_._peg_._1343 and 405566_._6_._peg_._1372 and 405566_._6_._peg_._1373 and 405566_._6_._peg_._1379 and 405566_._6_._peg_._1434 and 405566_._6_._peg_._1446 and 405566_._6_._peg_._1449 and 405566_._6_._peg_._1474 and 405566_._6_._peg_._1482 and 405566_._6_._peg_._1501 and 405566_._6_._peg_._1502 and 405566_._6_._peg_._1664 and 405566_._6_._peg_._1665 and 405566_._6_._peg_._1680 and 405566_._6_._peg_._1681 and 405566_._6_._peg_._1696 and 405566_._6_._peg_._1794 and 405566_._6_._peg_._1822 and 405566_._6_._peg_._1829 and 405566_._6_._peg_._19 and 405566_._6_._peg_._217 and 405566_._6_._peg_._2237 and 405566_._6_._peg_._235 and 405566_._6_._peg_._239 and 405566_._6_._peg_._291 and 405566_._6_._peg_._305 and 405566_._6_._peg_._309 and 405566_._6_._peg_._320 and 405566_._6_._peg_._321 and 405566_._6_._peg_._323 and 405566_._6_._peg_._324 and 405566_._6_._peg_._325 and 405566_._6_._peg_._326 and 405566_._6_._peg_._327 and 405566_._6_._peg_._328 and 405566_._6_._peg_._329 and 405566_._6_._peg_._330 and 405566_._6_._peg_._331 and 405566_._6_._peg_._332 and 405566_._6_._peg_._333 and 405566_._6_._peg_._334 and 405566_._6_._peg_._335 and 405566_._6_._peg_._336 and 405566_._6_._peg_._338 and 405566_._6_._peg_._339 and 405566_._6_._peg_._340 and 405566_._6_._peg_._341 and 405566_._6_._peg_._342 and 405566_._6_._peg_._343 and 405566_._6_._peg_._347 and 405566_._6_._peg_._348 and 405566_._6_._peg_._349 and 405566_._6_._peg_._351 and 405566_._6_._peg_._356 and 405566_._6_._peg_._357 and 405566_._6_._peg_._383 and 405566_._6_._peg_._384 and 405566_._6_._peg_._398 and 405566_._6_._peg_._410 and 405566_._6_._peg_._454 and 405566_._6_._peg_._573 and 405566_._6_._peg_._574 and 405566_._6_._peg_._575 and 405566_._6_._peg_._7 and 405566_._6_._peg_._854 and 405566_._6_._peg_._879 and 405566_._6_._peg_._9 and 405566_._6_._peg_._904 and 405566_._6_._peg_._932 | -
rxn08310_c: CDP-diacylglycerol synthetase (n-C16:1) | CTP + 1,2-dihexadec-9-enoyl-sn-glycerol 3-phosphate ⇌ PPi + H+ + CDP-1,2-dihexadec-9-enoylglycerol | cytosol | 2.7.7.41 | 405566_._6_._peg_._1428 or 405566_._6_._peg_._1429 | -
rxn10224_c: anteisopentadecanoyl-phosphatidate cytidylyltransferase | CTP + 1,2-dianteisopentadecanoyl-sn-glycerol 3-phosphate ⇌ PPi + H+ + CDP-1,2-dianteisopentadecanoylglycerol | cytosol | 2.7.7.41 | 405566_._6_._peg_._1428 or 405566_._6_._peg_._1429 | -
rxn09989_c: Maltodextrin glucosidase (dextrin) | 5 H2O + Dextrin → 6 D-Glucose | cytosol | - | 405566_._6_._peg_._2120 | -
rxn02737_c: UDPglucosamine 4-epimerase | UDP-glucosamine ⇌ UDP-galactosamine | cytosol | 5.1.3.16 | 405566_._6_._peg_._1635 | -
rxn08025_c: Arbutin 6-phosphate glucohydrolase | H2O + Arbutin-6P ⇌ D-glucose-6-phosphate + Quinol | cytosol | 3.2.1.86 | 405566_._6_._peg_._1755 or 405566_._6_._peg_._798 or 405566_._6_._peg_._799 or 405566_._6_._peg_._960 or 405566_._6_._peg_._961 or 405566_._6_._peg_._962 or 405566_._6_._peg_._975 or 405566_._6_._peg_._980 | -
rxn09992_c: 6-phospho-beta-glucosidase | H2O + Salicin-6P → D-glucose-6-phosphate + Saligenin | cytosol | - | 405566_._6_._peg_._1755 or 405566_._6_._peg_._798 or 405566_._6_._peg_._799 or 405566_._6_._peg_._960 or 405566_._6_._peg_._961 or 405566_._6_._peg_._962 or 405566_._6_._peg_._975 or 405566_._6_._peg_._980 | -
rxn01754_c: ATP:erythritol 4-phosphotransferase | ATP + Phycite ⇌ ADP + D-Erythritol 4-phosphate | cytosol | 2.7.1.27 | 405566_._6_._peg_._2134 or 405566_._6_._peg_._2135 or 405566_._6_._peg_._2136 | -
rxn05460_c: 3-Oxooctodecanoyl-ACP:malonyl-[acyl-carrier-protein] C-acyltransferase (decarboxylating) | hexadecanoyl-acp + Malonyl-acyl-carrierprotein- → CO2 + ACP + 3-Oxooctodecanoyl-ACP | cytosol | 2.3.1.0 | 405566_._6_._peg_._2043 and 405566_._6_._peg_._2047 | -
rxn04132_c: rxn04132 | H2O + 5-Hydroxyisourate → CO2 + H+ + (R)-Allantoin | cytosol | - | - | -
rxn10296_c: anteisopentadecanoyl-lipoteichoic acid synthesis (n=24), linked, unsubstituted | 24 CDPglycerol + Diglucosyl-1,2 dianteisopentadecanoylglycerol ⇌ 24 CMP + 24 H+ + Anteisopentadecanoyllipoteichoic acid (n=24), linked, unsubstituted | cytosol | 2.7.8.12 | 405566_._6_._peg_._565 | -
rxn10305_c: anteisopentadecanoyl-lipoteichoic acid synthesis (n=24), linked, glucose substituted | 24 UDP-glucose + Anteisopentadecanoyllipoteichoic acid (n=24), linked, unsubstituted ⇌ 24 UDP + Anteisopentadecanoyllipoteichoic acid (n=24), linked, glucose substituted | cytosol | 2.4.1.52 | 405566_._6_._peg_._558 | -
rxn10323_c: anteisopentadecanoyl-lipoteichoic acid synthesis (n=24), unlinked, D-alanine substituted | 24 ATP + 24 D-Alanine + Anteisopentadecanoyllipoteichoic acid (n=24), linked, unsubstituted → 24 PPi + 24 AMP + 47 H+ + Anteisopentadecanoyllipoteichoic acid (n=24), linked, D-alanine substituted | cytosol | - | 405566_._6_._peg_._2179 | -
rxn06197_c: ATP:protein-L-histidine N(pi)-phosphotransferase | ATP + Protein histidine ⇌ ADP + H+ + Protein N-pros-phosphohistidine | cytosol | 2.7.13.1 | 405566_._6_._peg_._1230 or 405566_._6_._peg_._2121 or 405566_._6_._peg_._514 or 405566_._6_._peg_._815 | -
rxn03380_c: L-Serine hydro-lyase (adding homocysteine) | L-Serine + Selenohomocysteine ⇌ H2O + Selenocystathionine | cytosol | 4.2.1.22 | 405566_._6_._peg_._2018 | -
rxn08312_c: CDP-diacylglycerol synthetase (n-C18:1) | CTP + 1,2-dioctadec-11-enoyl-sn-glycerol 3-phosphate ⇌ PPi + H+ + CDP-1,2-dioctadec-11-enoylglycerol | cytosol | 2.7.7.41 | 405566_._6_._peg_._1428 or 405566_._6_._peg_._1429 | -
rxn06750_c: rxn06750 | CMP-N-acetylneuraminate + GM2 ⇌ CMP + H+ + GD2 | cytosol | 2.4.99.8 | 405566_._6_._peg_._1489 | -
rxn08309_c: CDP-diacylglycerol synthetase (n-C16:0) | CTP + 1,2-dihexadecanoyl-sn-glycerol 3-phosphate ⇌ PPi + H+ + CDP-1,2-dihexadecanoylglycerol | cytosol | 2.7.7.41 | 405566_._6_._peg_._1428 or 405566_._6_._peg_._1429 | -
rxn05445_c: 4-methyl-trans-pent-2-enoyl-ACP:NAD+ oxidoreductase (A-specific) | NADH + H+ + 4-methyl-trans-pent-2-enoyl-ACP → NAD + 4-methyl-pentanoyl-ACP | cytosol | 1.3.1.0 | 405566_._6_._peg_._2037 | -
rxn05413_c: 4-methyl-pentanoyl-ACP:malonyl-[acyl-carrier-protein] C-acyltransferase (decarboxylating) | Malonyl-acyl-carrierprotein- + 4-methyl-pentanoyl-ACP → CO2 + ACP + 6-methyl-3-oxo-heptanoyl-ACP | cytosol | 2.3.1.0 | 405566_._6_._peg_._2043 and 405566_._6_._peg_._2047 | -
rxn05449_c: 12-methyl-trans-tridec-2-enoyl-ACP:NAD+ oxidoreductase (A-specific) | NADH + H+ + 12-methyl-trans-tridec-2-enoyl-ACP → NAD + 12-methyl-tridecanoyl-ACP | cytosol | 1.3.1.0 | 405566_._6_._peg_._2037 | -
rxn05429_c: 12-methyl-tridecanoyl-ACP:malonyl-[acyl-carrier-protein] C-acyltransferase (decarboxylating) | Malonyl-acyl-carrierprotein- + 12-methyl-tridecanoyl-ACP → CO2 + ACP + 14-methyl-3-oxo-pentadecanoyl-ACP | cytosol | 2.3.1.0 | 405566_._6_._peg_._2043 and 405566_._6_._peg_._2047 | -
rxn06870_c: [Protein]-L-serine epimerase | Protein serine ⇌ [Protein]-D-serine | cytosol | 5.1.1.16 | 405566_._6_._peg_._465 | -
rxn00773_c: ADP:D-ribose-5-phosphate adenylyltransferase | ADP + ribose-5-phosphate ⇌ Phosphate + ADPribose | cytosol | 2.7.7.35 | 405566_._6_._peg_._554 | -
rxn10295_c: isopentadecanoyl-lipoteichoic acid synthesis (n=24), linked, unsubstituted | 24 CDPglycerol + Diglucosyl-1,2 diisopentadecanoylglycerol ⇌ 24 CMP + 24 H+ + Isopentadecanoyllipoteichoic acid (n=24), linked, unsubstituted | cytosol | 2.7.8.12 | 405566_._6_._peg_._565 | -
rxn10304_c: isopentadecanoyl-lipoteichoic acid synthesis (n=24), linked, glucose substituted | 24 UDP-glucose + Isopentadecanoyllipoteichoic acid (n=24), linked, unsubstituted ⇌ 24 UDP + Isopentadecanoyllipoteichoic acid (n=24), linked, glucose substituted | cytosol | 2.4.1.52 | 405566_._6_._peg_._558 | -
rxn10322_c: isopentadecanoyl-lipoteichoic acid synthesis (n=24), unlinked, D-alanine substituted | 24 ATP + 24 D-Alanine + Isopentadecanoyllipoteichoic acid (n=24), linked, unsubstituted → 24 PPi + 24 AMP + 48 H+ + Isopentadecanoyllipoteichoic acid (n=24), linked, D-alanine substituted | cytosol | - | 405566_._6_._peg_._2179 | -
rxn06728_c: CMP-N-acetylneuraminate:alpha-N-acetylneuraminyl-2,3-beta-D-galactoside alpha-2,8-N-acetylneuraminyltransferase | CMP-N-acetylneuraminate + alpha-N-Acetylneuraminyl-2,3-beta-D-galactosyl-R ⇌ CMP + H+ + alpha-N-Acetylneuraminyl-2,8-alpha-N-acetylneuraminyl-2,3-beta-D- galactosyl-R | cytosol | 2.4.99.8 | 405566_._6_._peg_._1489 | -
rxn02391_c: Lysolecithin 2,3-acylmutase | 3-Lysolecithin ⇌ 2-Lysolecithin | cytosol | 5.4.1.1 | 405566_._6_._peg_._788 | -
rxn10223_c: isopentadecanoyl-phosphatidate cytidylyltransferase | CTP + 1,2-diisopentadecanoyl-sn-glycerol 3-phosphate ⇌ PPi + H+ + CDP-1,2-diisopentadecanoylglycerol | cytosol | 2.7.7.41 | 405566_._6_._peg_._1428 or 405566_._6_._peg_._1429 | -
rxn01241_c: Dihydrolipoamide:NAD+ oxidoreductase | NAD + Dihydrolipoamide ⇌ NADH + H+ + Lipoamide | cytosol | 1.8.1.4 | 405566_._6_._peg_._1239 | -
rxn00608_c: 6-phospho-beta-D-glucosyl-(1->4)-D-glucose 6-phosphoglucohydrolase | H2O + cellobiose 6-phoshate → D-Glucose + D-glucose-6-phosphate | cytosol | 3.2.1.86 | (405566_._6_._peg_._1755 or 405566_._6_._peg_._798 or 405566_._6_._peg_._799 or 405566_._6_._peg_._960 or 405566_._6_._peg_._961 or 405566_._6_._peg_._962 or 405566_._6_._peg_._975 or 405566_._6_._peg_._980) or (405566_._6_._peg_._1755 or 405566_._6_._peg_._798 or 405566_._6_._peg_._799 or 405566_._6_._peg_._960 or 405566_._6_._peg_._961 or 405566_._6_._peg_._962 or 405566_._6_._peg_._975 or 405566_._6_._peg_._980) | -
rxn05447_c: 8-methyl-trans-non-2-enoyl-ACP:NAD+ oxidoreductase (A-specific) | NADH + H+ + 8-methyl-trans-non-2-enoyl-ACP → NAD + 8-methyl-nonanoyl-ACP | cytosol | 1.3.1.0 | 405566_._6_._peg_._2037 | -
rxn05421_c: 8-methyl-nonanoyl-ACP:malonyl-[acyl-carrier-protein] C-acyltransferase (decarboxylating) | Malonyl-acyl-carrierprotein- + 8-methyl-nonanoyl-ACP → CO2 + ACP + 10-methyl-3-oxo-undecanoyl-ACP | cytosol | 2.3.1.0 | 405566_._6_._peg_._2043 and 405566_._6_._peg_._2047 | -
rxn10290_c: myristoyl-lipoteichoic acid synthesis (n=24), linked, unsubstituted | 24 CDPglycerol + Diglucosyl-1,2 dimyristoylglycerol ⇌ 24 CMP + 24 H+ + Myristoyllipoteichoic acid (n=24), linked, unsubstituted | cytosol | 2.7.8.12 | 405566_._6_._peg_._565 | -
rxn10317_c: myristoyl-lipoteichoic acid synthesis (n=24), unlinked, D-alanine substituted | 24 ATP + 24 D-Alanine + Myristoyllipoteichoic acid (n=24), linked, unsubstituted → 24 PPi + 24 AMP + 50 H+ + Myristoyllipoteichoic acid (n=24), linked, D-alanine substituted | cytosol | - | 405566_._6_._peg_._2179 | -
rxn10299_c: myristoyl-lipoteichoic acid synthesis (n=24), linked, glucose substituted | 24 UDP-glucose + Myristoyllipoteichoic acid (n=24), linked, unsubstituted ⇌ 24 UDP + Myristoyllipoteichoic acid (n=24), linked, glucose substituted | cytosol | 2.4.1.52 | 405566_._6_._peg_._558 | -
rxn03409_c: Undecaprenyl-diphospho-N-acetylmuramoyl-(N-acetylglucosamine)- | ATP + NH3 + Undecaprenyl-diphospho-N-acetylmuramoyl--N-acetylglucosamine-L-ala-D-glu-meso-2-6-diaminopimeloyl-D-ala-D-ala → ADP + Phosphate + H+ + Undecaprenyl-diphospho-N-acetylmuramoyl-(N-acetylglucosamine)-L-alanyl-D-glutaminyl-meso-2,6-diaminopimeloyl-D-alanyl-D-alanine | cytosol | 6.3.1.2 | 405566_._6_._peg_._1642 | -
rxn10192_c: CDP-glycerol:poly(glycerophosphate) glycerophosphotransferase | 45 CDPglycerol + N-Acetyl-beta-D-mannosaminyl-1,4-N-acetyl-D- glucosaminyldiphosphoundecaprenol ⇌ 45 CMP + 45 H+ + Prenol-45n teichoic acid | cytosol | 2.7.8.12 | 405566_._6_._peg_._565 and 405566_._6_._peg_._565 | -
rxn10193_c: Poly(glycerol-phosphate) alpha-glucosyltransferase | 45 UDP-glucose + Prenol-45n teichoic acid ⇌ 45 UDP + Prenol-45n teichoic acid-glucose substituted | cytosol | 2.4.1.52 | 405566_._6_._peg_._558 | -
rxn10191_c: D-alanine-poly(phosphoribitol) ligase | 45 ATP + 45 D-Alanine + Prenol-45n teichoic acid → 45 PPi + 45 AMP + 90 H+ + Prenol-45n teichoic acid-alanine substituted | cytosol | 6.1.1.13 | 405566_._6_._peg_._2179 and 405566_._6_._peg_._2181 and 405566_._6_._peg_._2182 | -
rxn10052_c: adenylate kinase (Inorganic triphosphate) | AMP + Triphosphate ⇌ ADP + PPi | cytosol | - | 405566_._6_._peg_._345 | -
rxn04133_c: rxn04133 | H2O + 5-Hydroxyisourate → CO2 + H+ + Allantoin | cytosol | - | - | -
rxn10289_c: palmitoyl-lipoteichoic acid synthesis (n=24), linked, unsubstituted | 24 CDPglycerol + Diglucosyl-1,2 dipalmitoylglycerol ⇌ 24 CMP + 24 H+ + Palmitoyllipoteichoic acid (n=24), linked, unsubstituted | cytosol | 2.7.8.12 | 405566_._6_._peg_._565 | -
rxn10298_c: palmitoyl-lipoteichoic acid synthesis (n=24), linked, glucose substituted | 24 UDP-glucose + Palmitoyllipoteichoic acid (n=24), linked, unsubstituted ⇌ 24 UDP + Palmitoyllipoteichoic acid (n=24), linked, glucose substituted | cytosol | 2.4.1.52 | 405566_._6_._peg_._558 | -
rxn10316_c: palmitoyl-lipoteichoic acid synthesis (n=24), unlinked, D-alanine substituted | 24 ATP + 24 D-Alanine + Palmitoyllipoteichoic acid (n=24), linked, unsubstituted → 24 PPi + 24 AMP + 48 H+ + Palmitoyllipoteichoic acid (n=24), linked, D-alanine substituted | cytosol | - | 405566_._6_._peg_._2179 | -
rxn00231_c: Acetamide amidohydrolase | H2O + Acetamide → NH3 + Acetate | cytosol | 3.5.1.4 | 405566_._6_._peg_._586 | -
rxn09296_c: hydrogen peroxide reductase (thioredoxin) | H2O2 + trdrd → 2 H2O + trdox | cytosol | 1.11.1.- | Thioredoxin | -
rxn05464_c: trans-Octodec-2-enoyl-ACP:NAD+ oxidoreductase (A-specific) | NADH + H+ + trans-Octodec-2-enoyl-ACP → NAD + Octodecanoyl-ACP | cytosol | 1.3.1.0 | 405566_._6_._peg_._2037 | -
rxn08307_c: CDP-diacylglycerol synthetase (n-C14:0) | CTP + 1,2-ditetradecanoyl-sn-glycerol 3-phosphate ⇌ PPi + H+ + CDP-1,2-ditetradecanoylglycerol | cytosol | 2.7.7.41 | 405566_._6_._peg_._1428 or 405566_._6_._peg_._1429 | -
rxn00905_c: 2-dehydropantoate formaldehyde-lyase (3-methyl-2-oxobutanoate-forming) | 2-Dehydropantoate ⇌ Formaldehyde + 3-Methyl-2-oxobutanoate | cytosol | 2.1.2.11, 4.1.2.12 | 405566_._6_._peg_._1609 | -
rxn03618_c: formaldehyde:NAD+ oxidoreductase (mycothiol-formylating) | NAD + Formaldehyde + Mycothiol ⇌ NADH + H+ + S-Formylmycothiol | cytosol | 1.2.1.-, 1.2.1.66 | 405566_._6_._peg_._951 | -
rxn12225_c: 2-octaprenylphenol hydroxylase | O2 + 2 2-Octaprenylphenol → 2 2-Octaprenyl-6-hydroxyphenol | cytosol | - | - | -
rxn08843_c: Lysophospholipase L2 (2-acylglycerophosphoethanolamine, n-C18:0) | H+ + Glycerophosphoethanolamine + ocdca → H2O + 2-Acyl-sn-glycero-3-phosphoethanolamine (n-C18:0) | cytosol | 3.1.1.5 | - | -
rxn09135_c: Phospholipase A1 (phosphatidylethanolamine, n-C18:0) (periplasm) | H+ + ocdca + 2-Acyl-sn-glycero-3-phosphoethanolamine (n-C18:0) → H2O + phosphatidylethanolamine dioctadecanoyl | cytosol | 3.1.1.32 | - | -
rxn00137_c: Adenosine 3',5'-bisphosphate 3'-phosphohydrolase | H2O + Adenosine 3-5-bisphosphate → Phosphate + AMP | cytosol | 3.1.3.7 | - | -
rxn10197_c: TECA4S | H2O + 30 UDP-glucose + 30 UDP-N-acetyl-D-galactosamine → 30 UDP + 30 H+ + 30 UMP + tcam | cytosol | - | - | -
rxn03891_c: trans-hexaprenyltranstransferase | Isopentenyldiphosphate + all-trans-Hexaprenyl diphosphate → PPi + H+ + all-trans-Heptaprenyl diphosphate | cytosol | 2.5.1.-, 2.5.1.30 | - | -
rxn12008_c: rxn12008 | Isopentenyldiphosphate + all-trans-Heptaprenyl diphosphate → PPi + H+ + Farnesylfarnesylgeraniol | cytosol | 2.5.1.- | - | -
rxn12224_c: 2-octaprenyl-6-methoxyphenol hydroxylase | O2 + 2-Octaprenyl-6-methoxyphenol → H2O + 2-Octaprenyl-6-methoxy-1,4-benzoquinone | cytosol | - | - | -
rxn10482_c: cob(II)yrinic acid a,c-diamide reductase | NAD + H+ + 2 Cob(I)yrinate diamide → NADH + 2 Cob(II)yrinate diamide | cytosol | - | - | -
rxn08815_c: Lysophospholipase L1 (2-acylglycerophosphoglycerol, n-C18:0) (periplasm) | H+ + ocdca + Glycerophosphoglycerol → H2O + 1-Acyl-sn-glycero-3-phosphoglycerol octadecanoyl | cytosol | 3.1.1.5 | - | -
rxn09163_c: Phospholipase A2 (phosphatidylglycerol, n-C18:0) (periplasm) | H+ + ocdca + 1-Acyl-sn-glycero-3-phosphoglycerol octadecanoyl → H2O + Phosphatidylglycerol dioctadecanoyl | cytosol | 3.1.1.4 | - | -
rxn10336_c: stearoyl-cardiolipin synthase | 2 Phosphatidylglycerol dioctadecanoyl → Glycerol + Stearoylcardiolipin (B. subtilis) | cytosol | - | - | -
rxn11944_c: Methyltransferase | S-Adenosyl-L-methionine + Tetrahydropteroyltri-L-glutamate → S-Adenosyl-homocysteine + H+ + 5-Methyltetrahydropteroyltri-L-glutamate | cytosol | 2.1.1.- | 405566_._6_._peg_._2028 | -
rxn04046_c: Cobalt-precorrin-2 C(20)-methyltransferase | S-Adenosyl-homocysteine + Cobalt-precorrin 3 → S-Adenosyl-L-methionine + 2 H+ + Cobalt-precorrin 2 | cytosol | 2.1.1.151 | - | -
rxn10094_c: S-adenosylmethione:2-demethylmenaquinone methyltransferase | S-Adenosyl-L-methionine + 2-Demethylmenaquinone 8 → S-Adenosyl-homocysteine + H+ + Menaquinone 8 | cytosol | - | - | -
rxn13661_c: S-adenosylmethione:2-demthylmenaquinone methyltransferase (menaquinone 7) | S-Adenosyl-homocysteine + H+ + Menaquinone 7 → S-Adenosyl-L-methionine + 2dmmq7 | cytosol | - | - | -
rxn05267_c: 1,4-dihydroxy-2-naphthoate octaprenyltransferase | NADH + CO2 + PPi + H+ + 2dmmq7 → NAD + 1-4-Dihydroxy-2-naphthoate + all-trans-Heptaprenyl diphosphate | cytosol | - | - | -
rxn04051_c: precorrin-6Y C5,15-methyltransferase (decarboxylating) | CO2 + 2 S-Adenosyl-homocysteine + H+ + Cobalt-precorrin 8 → 2 S-Adenosyl-L-methionine + Cobalt-precorrin 6B | cytosol | 2.1.1.132 | - | -
rxn04049_c: precorrin-5 C1-methyltransferase | S-Adenosyl-homocysteine + H+ + Acetaldehyde + Cobalt-precorrin 6 → H2O + S-Adenosyl-L-methionine + Cobalt-precorrin 5 | cytosol | 2.1.1.- | - | -
rxn08793_c: L-Lactate dehydrogenase (menaquinone) | L-Lactate + Menaquinone 8 → Pyruvate + Menaquinol 8 | cytosol | 1.1.2.3 | 405566_._6_._peg_._1021 or 405566_._6_._peg_._1662 or 405566_._6_._peg_._299 | -
rxn06672_c: biotin-carboxyl-carrier-protein:carbon-dioxide ligase (ADP-forming) | ATP + H2CO3 + Holo-[carboxylase] ⇌ ADP + Phosphate + H+ + Carboxybiotin-carboxyl-carrier protein | cytosol | 6.3.4.14 | 405566_._6_._peg_._2040 and 405566_._6_._peg_._2042 | -
rxn06673_c: Acetyl-CoA:carbon-dioxide ligase (ADP-forming) | Acetyl-CoA + Carboxybiotin-carboxyl-carrier protein → Malonyl-CoA + Holo-[carboxylase] | cytosol | 6.4.1.2 | 405566_._6_._peg_._2038 and 405566_._6_._peg_._2039 | -